Carnitine shuttle (peroxisomal) in Homo sapiens
Subsystem of blankName (saracardoso/Metabolic_Models), a genome-scale metabolic model of Homo sapiens. It holds 8 reactions and 7 genes.

1. MAR03027
   L-carnitine [cytosol] + malonyl-carnitin [peroxisome] ⇌ L-carnitine [peroxisome] + malonyl-carnitin [cytosol]
   Evidence: PMID 14598172, 18406340, 6361812, 8132483, 1735445, 1988962, 2351134, 2355017, 7892212

2. MAR03028, EC 2.3.1.21
   CoA + malonyl-carnitin ⇌ L-carnitine + malonyl-CoA  (peroxisome)
   Genes: CPT1A or CPT1C or CPT1B
   Evidence: PMID 1735445, 1988962, 2355017, 6361812, 7892212

3. MAR03029
   L-carnitine [cytosol] + O-acetylcarnitine [peroxisome] ⇌ L-carnitine [peroxisome] + O-acetylcarnitine [cytosol]
   Genes: CRAT
   Evidence: PMID 14598172, 1735445, 18406340, 1988962, 2351134, 2355017, 6361812, 7892212, 8132483

4. MAR03030, EC 2.3.1.7
   CoA + O-acetylcarnitine ⇌ acetyl-CoA + L-carnitine  (peroxisome)
   Genes: CRAT
   Evidence: PMID 2351134, 12562770, 14598172, 2351134, 6361812, 8132483

5. MAR03033
   L-carnitine [cytosol] + L-octanoylcarnitine [peroxisome] ⇌ L-carnitine [peroxisome] + L-octanoylcarnitine [cytosol]
   Genes: SLC25A20 or SLC25A29
   Evidence: PMID 14598172, 18406340, 6361812, 8132483, 1735445, 1988962, 2351134, 2355017, 7892212

6. MAR03034, EC 2.3.1.137
   CoA + L-octanoylcarnitine ⇌ L-carnitine + octanoyl-CoA  (peroxisome)
   Genes: CROT
   Evidence: PMID 1735445, 1988962, 2355017, 6361812, 7892212

7. MAR03035
   L-carnitine [cytosol] + O-propanoylcarnitine [peroxisome] ⇌ L-carnitine [peroxisome] + O-propanoylcarnitine [cytosol]
   Genes: SLC25A20 or SLC25A29

8. MAR03037, EC 2.3.1.137
   CoA + O-propanoylcarnitine ⇌ L-carnitine + propanoyl-CoA  (peroxisome)
   Genes: CRAT
   Evidence: PMID 2351134, 12562770

Genes: CPT1A, CPT1C, CPT1B, CRAT, SLC25A20, SLC25A29, CROT